A KEGG organism pathway
Organism: Pseudomonas putida F1 (Prokaryotes > Bacteria > other Gammaproteobacteria > Pseudomonas)
Derived from the reference map by orthology, which does not show that the pathway is active here.

Reaction sequence 1
1. Acetyl-[acyl-carrier protein] + Malonyl-[acyl-carrier protein] => Acetoacetyl-[acp]. Acetyl-[acyl-carrier protein] + Malonyl-[acyl-carrier protein] <=> Acetoacetyl-[acp] + CO2 + Acyl-carrier protein (R04355, EC 2.3.1.179, 2.3.1.41). Catalysed by 3-oxoacyl-[acyl-carrier-protein] synthase I: Pput_1693; 3-oxoacyl-[acyl-carrier-protein] synthase II: Pput_2422, Pput_3798, Pput_2974, Pput_2975.
2. Acetoacetyl-[acp] <=> (3R)-3-Hydroxybutanoyl-[acyl-carrier protein]. (3R)-3-Hydroxybutanoyl-[acyl-carrier protein] + NADP+ <=> Acetoacetyl-[acp] + NADPH + H+ (R04533, EC 1.1.1.100). Catalysed by 3-oxoacyl-[acyl-carrier protein] reductase: Pput_0620, Pput_2972, Pput_3177, Pput_3800, Pput_3860.
3. (3R)-3-Hydroxybutanoyl-[acyl-carrier protein] <=> But-2-enoyl-[acyl-carrier protein]. (3R)-3-Hydroxybutanoyl-[acyl-carrier protein] <=> But-2-enoyl-[acyl-carrier protein] + H2O (R04428, EC 4.2.1.59). Catalysed by 3-hydroxyacyl-[acyl-carrier protein] dehydratase / trans-2-decenoyl-[acyl-carrier protein] isomerase: Pput_1694; 3-hydroxyacyl-[acyl-carrier-protein] dehydratase: Pput_4175.
4. But-2-enoyl-[acyl-carrier protein] <=> Butyryl-[acp]. Butyryl-[acp] + NAD+ <=> But-2-enoyl-[acyl-carrier protein] + NADH + H+ (R04429, EC 1.3.1.9). Catalysed by enoyl-[acyl-carrier protein] reductase / trans-2-enoyl-CoA reductase (NAD+): Pput_4497.
5. Butyryl-[acp] + Malonyl-[acyl-carrier protein] => 3-Oxohexanoyl-[acp]. Butyryl-[acp] + Malonyl-[acyl-carrier protein] <=> 3-Oxohexanoyl-[acp] + CO2 + Acyl-carrier protein (R04952, EC 2.3.1.179, 2.3.1.41). Catalysed by 3-oxoacyl-[acyl-carrier-protein] synthase I: Pput_1693; 3-oxoacyl-[acyl-carrier-protein] synthase II: Pput_2422, Pput_3798, Pput_2974, Pput_2975.
6. 3-Oxohexanoyl-[acp] <=> (3R)-3-Hydroxyhexanoyl-[acyl-carrier protein]. (3R)-3-Hydroxyhexanoyl-[acyl-carrier protein] + NADP+ <=> 3-Oxohexanoyl-[acp] + NADPH + H+ (R04953, EC 1.1.1.100). Catalysed by 3-oxoacyl-[acyl-carrier protein] reductase: Pput_0620, Pput_2972, Pput_3177, Pput_3800, Pput_3860.
7. (3R)-3-Hydroxyhexanoyl-[acyl-carrier protein] <=> trans-Hex-2-enoyl-[acp]. (3R)-3-Hydroxyhexanoyl-[acyl-carrier protein] <=> trans-Hex-2-enoyl-[acp] + H2O (R04954, EC 4.2.1.59). Catalysed by 3-hydroxyacyl-[acyl-carrier protein] dehydratase / trans-2-decenoyl-[acyl-carrier protein] isomerase: Pput_1694; 3-hydroxyacyl-[acyl-carrier-protein] dehydratase: Pput_4175.
8. trans-Hex-2-enoyl-[acp] <=> Hexanoyl-[acp]. Hexanoyl-[acp] + NAD+ <=> trans-Hex-2-enoyl-[acp] + NADH + H+ (R04955, EC 1.3.1.9). Catalysed by enoyl-[acyl-carrier protein] reductase / trans-2-enoyl-CoA reductase (NAD+): Pput_4497.
9. Hexanoyl-[acp] + Malonyl-[acyl-carrier protein] => 3-Oxooctanoyl-[acp]. Hexanoyl-[acp] + Malonyl-[acyl-carrier protein] <=> 3-Oxooctanoyl-[acp] + CO2 + Acyl-carrier protein (R04957, EC 2.3.1.179, 2.3.1.41). Catalysed by 3-oxoacyl-[acyl-carrier-protein] synthase I: Pput_1693; 3-oxoacyl-[acyl-carrier-protein] synthase II: Pput_2422, Pput_3798, Pput_2974, Pput_2975.
10. 3-Oxooctanoyl-[acp] <=> (3R)-3-Hydroxyoctanoyl-[acyl-carrier protein]. (3R)-3-Hydroxyoctanoyl-[acyl-carrier protein] + NADP+ <=> 3-Oxooctanoyl-[acp] + NADPH + H+ (R04536, EC 1.1.1.100). Catalysed by 3-oxoacyl-[acyl-carrier protein] reductase: Pput_0620, Pput_2972, Pput_3177, Pput_3800, Pput_3860.
11. (3R)-3-Hydroxyoctanoyl-[acyl-carrier protein] <=> trans-Oct-2-enoyl-[acp]. (3R)-3-Hydroxyoctanoyl-[acyl-carrier protein] <=> trans-Oct-2-enoyl-[acp] + H2O (R04537, EC 4.2.1.59). Catalysed by 3-hydroxyacyl-[acyl-carrier protein] dehydratase / trans-2-decenoyl-[acyl-carrier protein] isomerase: Pput_1694; 3-hydroxyacyl-[acyl-carrier-protein] dehydratase: Pput_4175.
12. trans-Oct-2-enoyl-[acp] <=> Octanoyl-[acp]. Octanoyl-[acp] + NAD+ <=> trans-Oct-2-enoyl-[acp] + NADH + H+ (R04958, EC 1.3.1.9). Catalysed by enoyl-[acyl-carrier protein] reductase / trans-2-enoyl-CoA reductase (NAD+): Pput_4497.
13. Octanoyl-[acp] + Malonyl-[acyl-carrier protein] => 3-Oxodecanoyl-[acp]. Octanoyl-[acp] + Malonyl-[acyl-carrier protein] <=> 3-Oxodecanoyl-[acp] + CO2 + Acyl-carrier protein (R04960, EC 2.3.1.179, 2.3.1.41). Catalysed by 3-oxoacyl-[acyl-carrier-protein] synthase I: Pput_1693; 3-oxoacyl-[acyl-carrier-protein] synthase II: Pput_2422, Pput_3798, Pput_2974, Pput_2975.
14. 3-Oxodecanoyl-[acp] <=> (3R)-3-Hydroxydecanoyl-[acyl-carrier protein]. (3R)-3-Hydroxydecanoyl-[acyl-carrier protein] + NADP+ <=> 3-Oxodecanoyl-[acp] + NADPH (R04534, EC 1.1.1.100). Catalysed by 3-oxoacyl-[acyl-carrier protein] reductase: Pput_0620, Pput_2972, Pput_3177, Pput_3800, Pput_3860.
15. (3R)-3-Hydroxydecanoyl-[acyl-carrier protein] <=> trans-Dec-2-enoyl-[acp]. (3R)-3-Hydroxydecanoyl-[acyl-carrier protein] <=> trans-Dec-2-enoyl-[acp] + H2O (R04535, EC 4.2.1.59). Catalysed by 3-hydroxyacyl-[acyl-carrier protein] dehydratase / trans-2-decenoyl-[acyl-carrier protein] isomerase: Pput_1694; 3-hydroxyacyl-[acyl-carrier-protein] dehydratase: Pput_4175.
16. trans-Dec-2-enoyl-[acp] <=> Decanoyl-[acp]. Decanoyl-[acp] + NAD+ <=> trans-Dec-2-enoyl-[acp] + NADH + H+ (R04961, EC 1.3.1.9). Catalysed by enoyl-[acyl-carrier protein] reductase / trans-2-enoyl-CoA reductase (NAD+): Pput_4497.
17. Decanoyl-[acp] + Malonyl-[acyl-carrier protein] => 3-Oxododecanoyl-[acp]. Decanoyl-[acp] + Malonyl-[acyl-carrier protein] <=> 3-Oxododecanoyl-[acp] + CO2 + Acyl-carrier protein (R04963, EC 2.3.1.179, 2.3.1.41). Catalysed by 3-oxoacyl-[acyl-carrier-protein] synthase I: Pput_1693; 3-oxoacyl-[acyl-carrier-protein] synthase II: Pput_2422, Pput_3798, Pput_2974, Pput_2975.
18. 3-Oxododecanoyl-[acp] <=> (3R)-3-Hydroxydodecanoyl-[acyl-carrier protein]. (3R)-3-Hydroxydodecanoyl-[acyl-carrier protein] + NADP+ <=> 3-Oxododecanoyl-[acp] + NADPH + H+ (R04964, EC 1.1.1.100). Catalysed by 3-oxoacyl-[acyl-carrier protein] reductase: Pput_0620, Pput_2972, Pput_3177, Pput_3800, Pput_3860.
19. (3R)-3-Hydroxydodecanoyl-[acyl-carrier protein] <=> trans-Dodec-2-enoyl-[acp]. (3R)-3-Hydroxydodecanoyl-[acyl-carrier protein] <=> trans-Dodec-2-enoyl-[acp] + H2O (R04965, EC 4.2.1.59). Catalysed by 3-hydroxyacyl-[acyl-carrier protein] dehydratase / trans-2-decenoyl-[acyl-carrier protein] isomerase: Pput_1694; 3-hydroxyacyl-[acyl-carrier-protein] dehydratase: Pput_4175.
20. trans-Dodec-2-enoyl-[acp] <=> Dodecanoyl-[acyl-carrier protein]. Dodecanoyl-[acyl-carrier protein] + NAD+ <=> trans-Dodec-2-enoyl-[acp] + NADH + H+ (R04724, EC 1.3.1.9). Catalysed by enoyl-[acyl-carrier protein] reductase / trans-2-enoyl-CoA reductase (NAD+): Pput_4497.
21. Dodecanoyl-[acyl-carrier protein] + Malonyl-[acyl-carrier protein] => 3-Oxotetradecanoyl-[acp]. Dodecanoyl-[acyl-carrier protein] + Malonyl-[acyl-carrier protein] <=> 3-Oxotetradecanoyl-[acp] + CO2 + Acyl-carrier protein (R04726, EC 2.3.1.179, 2.3.1.41). Catalysed by 3-oxoacyl-[acyl-carrier-protein] synthase I: Pput_1693; 3-oxoacyl-[acyl-carrier-protein] synthase II: Pput_2422, Pput_3798, Pput_2974, Pput_2975.
22. 3-Oxotetradecanoyl-[acp] <=> (3R)-3-Hydroxytetradecanoyl-[acyl-carrier protein]. (3R)-3-Hydroxytetradecanoyl-[acyl-carrier protein] + NADP+ <=> 3-Oxotetradecanoyl-[acp] + NADPH + H+ (R04566, EC 1.1.1.100). Catalysed by 3-oxoacyl-[acyl-carrier protein] reductase: Pput_0620, Pput_2972, Pput_3177, Pput_3800, Pput_3860.
23. (3R)-3-Hydroxytetradecanoyl-[acyl-carrier protein] <=> trans-Tetradec-2-enoyl-[acp]. (3R)-3-Hydroxytetradecanoyl-[acyl-carrier protein] <=> trans-Tetradec-2-enoyl-[acp] + H2O (R04568, EC 4.2.1.59). Catalysed by 3-hydroxyacyl-[acyl-carrier protein] dehydratase / trans-2-decenoyl-[acyl-carrier protein] isomerase: Pput_1694; 3-hydroxyacyl-[acyl-carrier-protein] dehydratase: Pput_4175.
24. trans-Tetradec-2-enoyl-[acp] <=> Tetradecanoyl-[acp]. Tetradecanoyl-[acp] + NAD+ <=> trans-Tetradec-2-enoyl-[acp] + NADH + H+ (R04966, EC 1.3.1.9). Catalysed by enoyl-[acyl-carrier protein] reductase / trans-2-enoyl-CoA reductase (NAD+): Pput_4497.
25. Tetradecanoyl-[acp] + Malonyl-[acyl-carrier protein] => 3-Oxohexadecanoyl-[acp]. Tetradecanoyl-[acp] + Malonyl-[acyl-carrier protein] <=> 3-Oxohexadecanoyl-[acp] + CO2 + Acyl-carrier protein (R04968, EC 2.3.1.179, 2.3.1.41). Catalysed by 3-oxoacyl-[acyl-carrier-protein] synthase I: Pput_1693; 3-oxoacyl-[acyl-carrier-protein] synthase II: Pput_2422, Pput_3798, Pput_2974, Pput_2975.
26. 3-Oxohexadecanoyl-[acp] <=> (3R)-3-Hydroxypalmitoyl-[acyl-carrier protein]. (3R)-3-Hydroxypalmitoyl-[acyl-carrier protein] + NADP+ <=> 3-Oxohexadecanoyl-[acp] + NADPH + H+ (R04543, EC 1.1.1.100). Catalysed by 3-oxoacyl-[acyl-carrier protein] reductase: Pput_0620, Pput_2972, Pput_3177, Pput_3800, Pput_3860.
27. (3R)-3-Hydroxypalmitoyl-[acyl-carrier protein] <=> trans-Hexadec-2-enoyl-[acp]. (3R)-3-Hydroxypalmitoyl-[acyl-carrier protein] <=> trans-Hexadec-2-enoyl-[acp] + H2O (R04544, EC 4.2.1.59). Catalysed by 3-hydroxyacyl-[acyl-carrier protein] dehydratase / trans-2-decenoyl-[acyl-carrier protein] isomerase: Pput_1694; 3-hydroxyacyl-[acyl-carrier-protein] dehydratase: Pput_4175.
28. trans-Hexadec-2-enoyl-[acp] <=> Hexadecanoyl-[acp]. Hexadecanoyl-[acp] + NAD+ <=> trans-Hexadec-2-enoyl-[acp] + NADH + H+ (R04969, EC 1.3.1.9). Catalysed by enoyl-[acyl-carrier protein] reductase / trans-2-enoyl-CoA reductase (NAD+): Pput_4497.

Reaction sequence 2 (genes listed for only part of it)
1. Acetyl-CoA <=> Malonyl-CoA. ATP + Acetyl-CoA + HCO3- <=> ADP + Orthophosphate + Malonyl-CoA (R00742, EC 6.4.1.2). Catalysed by acetyl-CoA carboxylase, biotin carboxylase subunit: Pput_0597; acetyl-CoA carboxylase carboxyl transferase subunit alpha: Pput_4170; acetyl-CoA carboxylase carboxyl transferase subunit beta: Pput_3765; acetyl-CoA carboxylase biotin carboxyl carrier protein: Pput_0598.
2. Malonyl-CoA => Malonyl-[acyl-carrier protein]. Malonyl-CoA + Acyl-carrier protein <=> CoA + Malonyl-[acyl-carrier protein] (R01626, EC 2.3.1.39). Catalysed by [acyl-carrier-protein] S-malonyltransferase: Pput_3801.
3. From the substrate of step 1: Acetyl-CoA => Acetyl-[acyl-carrier protein]. Reaction R01624. No gene is listed for this step.
4. Acetyl-[acyl-carrier protein] + Malonyl-[acyl-carrier protein] => Acetoacetyl-[acp]. Reaction R04355 (Pput_1693, Pput_2422, Pput_3798, Pput_2974, Pput_2975), as in step 1 of reaction sequence 1.
- Alternative to steps 3-4: Acetyl-CoA + Malonyl-[acyl-carrier protein] => Acetoacetyl-[acp]. Acetyl-CoA + Malonyl-[acyl-carrier protein] <=> Acetoacetyl-[acp] + CoA + CO2 (R10707, EC 2.3.1.180). Catalysed by 3-oxoacyl-[acyl-carrier-protein] synthase III: Pput_1488.

Further reactions
- Hexadecanoic acid => Palmitoyl-CoA. ATP + Hexadecanoic acid + CoA <=> AMP + Palmitoyl-CoA + Diphosphate (R01280, EC 6.2.1.3). Catalysed by long-chain-fatty-acid---CoA ligase: Pput_1339, Pput_1340.
- Acyl-[acyl-carrier protein] + Malonyl-[acyl-carrier protein] => 3-Oxoacyl-[acyl-carrier protein]. Acyl-[acyl-carrier protein] + Malonyl-[acyl-carrier protein] <=> 3-Oxoacyl-[acyl-carrier protein] + CO2 + Acyl-carrier protein (R02768, EC 2.3.1.179, 2.3.1.41). Catalysed by 3-oxoacyl-[acyl-carrier-protein] synthase I: Pput_1693; 3-oxoacyl-[acyl-carrier-protein] synthase II: Pput_2422, Pput_3798, Pput_2974, Pput_2975.
- 3-Oxoacyl-[acyl-carrier protein] <=> (3R)-3-Hydroxyacyl-[acyl-carrier protein]. (3R)-3-Hydroxyacyl-[acyl-carrier protein] + NADP+ <=> 3-Oxoacyl-[acyl-carrier protein] + NADPH + H+ (R02767, EC 1.1.1.100). Catalysed by 3-oxoacyl-[acyl-carrier protein] reductase: Pput_0620, Pput_2972, Pput_3177, Pput_3800, Pput_3860.
- (3R)-3-Hydroxyacyl-[acyl-carrier protein] <=> trans-2,3-Dehydroacyl-[acyl-carrier protein]. (3R)-3-Hydroxyacyl-[acyl-carrier protein] <=> trans-2,3-Dehydroacyl-[acyl-carrier protein] + H2O (R10208, EC 4.2.1.59). Catalysed by 3-hydroxyacyl-[acyl-carrier protein] dehydratase / trans-2-decenoyl-[acyl-carrier protein] isomerase: Pput_1694; 3-hydroxyacyl-[acyl-carrier-protein] dehydratase: Pput_4175.
- trans-2,3-Dehydroacyl-[acyl-carrier protein] <=> Acyl-[acyl-carrier protein]. Acyl-[acyl-carrier protein] + NAD+ <=> trans-2,3-Dehydroacyl-[acyl-carrier protein] + NADH + H+ (R01403, EC 1.3.1.9). Catalysed by enoyl-[acyl-carrier protein] reductase / trans-2-enoyl-CoA reductase (NAD+): Pput_4497.
- Hexadecanoyl-[acp] + Malonyl-[acyl-carrier protein] => 3-Oxostearoyl-[acp]. Hexadecanoyl-[acp] + Malonyl-[acyl-carrier protein] <=> 3-Oxostearoyl-[acp] + Acyl-carrier protein + CO2 (R07762, EC 2.3.1.179, 2.3.1.41). Catalysed by 3-oxoacyl-[acyl-carrier-protein] synthase I: Pput_1693; 3-oxoacyl-[acyl-carrier-protein] synthase II: Pput_2422, Pput_3798, Pput_2974, Pput_2975.
- 3-Oxostearoyl-[acp] <=> (3R)-3-Hydroxyoctadecanoyl-[acyl-carrier protein]. 3-Oxostearoyl-[acp] + NADPH + H+ <=> (3R)-3-Hydroxyoctadecanoyl-[acyl-carrier protein] + NADP+ (R07763, EC 1.1.1.100). Catalysed by 3-oxoacyl-[acyl-carrier protein] reductase: Pput_0620, Pput_2972, Pput_3177, Pput_3800, Pput_3860.
- (3R)-3-Hydroxyoctadecanoyl-[acyl-carrier protein] <=> (2E)-Octadecenoyl-[acp]. (3R)-3-Hydroxyoctadecanoyl-[acyl-carrier protein] <=> (2E)-Octadecenoyl-[acp] + H2O (R07764, EC 2.3.1.-, 4.2.1.-). Catalysed by 3-hydroxyacyl-[acyl-carrier-protein] dehydratase: Pput_4175.
- trans-Dec-2-enoyl-[acp] <=> cis-Dec-3-enoyl-[acp] (R07639, EC 5.3.3.14). Catalysed by 3-hydroxyacyl-[acyl-carrier protein] dehydratase / trans-2-decenoyl-[acyl-carrier protein] isomerase: Pput_1694.
- Long-chain fatty acid => Long-chain acyl-CoA. ATP + Long-chain fatty acid + CoA <=> AMP + Diphosphate + Long-chain acyl-CoA (R00390, EC 6.2.1.3). Catalysed by long-chain-fatty-acid---CoA ligase: Pput_1339, Pput_1340.

Other genes on the map
- Pput_3799: acyl carrier protein [K02078]

The pathway described above: Fatty acid biosynthesis - Pseudomonas putida F1
KEGG pathway ppf00061
Class: Metabolism > Lipid metabolism

Modules complete in this genome
- beta-Oxidation, acyl-CoA synthesis (M00086)
- Fatty acid biosynthesis, initiation (M00082)
- Fatty acid biosynthesis, elongation (M00083)
